Pyruvate metabolism in Treponema putidum
Subsystem of KBase model GCF_000755145.1, a genome-scale metabolic model of Treponema putidum. It holds 6 reactions and 6 genes.
The model file names no subsystems; reactions are grouped by the subsystem or pathway that their identifiers have in BiGG, VMH, KEGG or MetaCyc, so a group may be only a fragment of its pathway.

1. (S)-Lactate:ferricytochrome-c 2-oxidoreductase, EC 1.1.2.3
   2 Cytochrome c3+ + L-Lactate <-> Pyruvate + 2 H+ + 2 Cytochrome c2+  (cytosol)
   Genes: JO40_RS06850
   KEGG R00196

2. ATP:pyruvate,water phosphotransferase, EC 2.7.9.2
   H2O + ATP + Pyruvate -> Phosphate + AMP + Phosphoenolpyruvate + 3 H+  (cytosol)
   Genes: JO40_RS06860
   KEGG R00199

3. ATP:pyruvate,phosphate phosphotransferase, EC 2.7.9.1
   ATP + Phosphate + Pyruvate <-> PPi + AMP + Phosphoenolpyruvate + 2 H+  (cytosol)
   Genes: JO40_RS11220 and JO40_RS01910
   KEGG R00206

4. (S)-Malate:NADP+ oxidoreductase(oxaloacetate-decarboxylating), EC 1.1.1.40
   NADP + L-Malate <-> NADPH + CO2 + Pyruvate  (cytosol)
   Genes: JO40_RS07895
   KEGG R00216

5. Pyruvate Oxidase (2)
   H2O + 1.5 O2 + Phosphate + Pyruvate + H+ -> CO2 + 2 H2O2 + Acetylphosphate  (cytosol)

6. Acetyl phosphate phosphohydrolase, EC 3.6.1.7
   H2O + Acetylphosphate -> Phosphate + Acetate + H+  (cytosol)
   Genes: JO40_RS02090
   KEGG R00317

Genes: JO40_RS06860, JO40_RS06850, JO40_RS11220, JO40_RS01910, JO40_RS02090, JO40_RS07895